One subsystem of Lactobacillus kefiranofaciens strain ATCC 43761 (Tjmoutinho/Lactobacillus), a genome-scale metabolic model of Lactobacillus kefiranofaciens: 6 reactions and 1 gene.
The model file names no subsystems; reactions are grouped by the subsystem or pathway that their identifiers have in BiGG, VMH, KEGG or MetaCyc, so a group may be only a fragment of its pathway.

- Acetyl-CoA + Hexanoyl-CoA ⇌ CoA + 3-Oxooctanoyl-CoA in the cytosol. Hexanoyl-CoA:acetyl-CoA C-acyltransferase (EC 2.3.1.16), encoded by 267818_._5_._peg_._2128.
- Acetyl-CoA + Octanoyl-CoA ⇌ CoA + 3-Oxodecanoyl-CoA in the cytosol. Octanoyl-CoA:acetyl-CoA C-acyltransferase (EC 2.3.1.16), encoded by 267818_._5_._peg_._2128.
- Acetyl-CoA + Myristoyl-CoA ⇌ CoA + 3-Oxopalmitoyl-CoA in the cytosol. myristoyl-CoA:acetylCoA C-myristoyltransferase (EC 2.3.1.155, 2.3.1.16), encoded by 267818_._5_._peg_._2128.
- Acetyl-CoA + Decanoyl-CoA ⇌ CoA + 3-Oxododecanoyl-CoA in the cytosol. Decanoyl-CoA:acetyl-CoA C-acyltransferase (EC 2.3.1.16), encoded by 267818_._5_._peg_._2128.
- Acetyl-CoA + Butyryl-CoA ⇌ CoA + 3-Oxohexanoyl-CoA in the cytosol. butanoyl-CoA:acetyl-CoA C-butanoyltransferase (EC 2.3.1.16, 2.3.1.9), encoded by 267818_._5_._peg_._2128 or 267818_._5_._peg_._2128.
- Acetyl-CoA + Lauroyl-CoA ⇌ CoA + 3-Oxotetradecanoyl-CoA in the cytosol. Lauroyl-CoA:acetyl-CoA C-acyltransferase (EC 2.3.1.16), encoded by 267818_._5_._peg_._2128.

Subsystem: Fatty acid elongation